GCA_009680455.1 (dienerlab/2026_strain_course): reductive acetyl coenzyme A pathway I (homoacetogenic bacteria)
Organism: an organism or community that the file does not name
3 reactions and 2 genes.

1. Formate:tetrahydrofolate ligase (ADP-forming) (rxn00690_c0), EC 6.3.4.3
   ATP + Formate + Tetrahydrofolate → Phosphate + ADP + 10-Formyltetrahydrofolate  (cytosol)
   Genes: WKRD01000009_1_39

2. 5,10-Methenyltetrahydrofolate 5-hydrolase(decyclizing) (rxn01211_c0), EC 3.5.4.9
   H2O + 5-10-Methenyltetrahydrofolate ⇌ H+ + 10-Formyltetrahydrofolate  (cytosol)
   Genes: WKRD01000014_1_10

3. 5,10-methylenetetrahydrofolate:NADP+ oxidoreductase (rxn00907_c0), EC 1.5.1.5
   NADP + 5-10-Methylenetetrahydrofolate ⇌ NADPH + 5-10-Methenyltetrahydrofolate  (cytosol)
   Genes: WKRD01000014_1_10

Genes: WKRD01000009_1_39, WKRD01000014_1_10